iSFxv_1172 (pascalaldo/bigg_models_data): Cysteine Metabolism
Organism: an organism or community that the file does not name
14 reactions and 25 genes.

- H2O + Cys-Gly => Glycine + L-Cysteine in the cytosol. alanyl aminopeptidase (cys-gly) (EC 3.4.11.1, 3.4.11.2, 3.4.11.23), encoded by SFxv_0302 or SFxv_1004 or SFxv_4612 or SFxv_2826.
- H2O + L-Cysteine => Pyruvate + Hydrogen sulfide + Ammonium in the cytosol. Cysteine Desulfhydrase (EC 4.4.1.1, 4.4.1.28, 4.4.1.8), encoded by SFxv_4081 or SFxv_3349.
- O-Acetyl-L-serine + Hydrogen sulfide => Acetate + H+ + L-Cysteine in the cytosol. cysteine synthase (EC 2.5.1.47, 2.5.1.65), encoded by SFxv_2718 or SFxv_2726.
- H2O + D-Cysteine => Pyruvate + Hydrogen sulfide + Ammonium in the cytosol. D-cysteine desulfhydrase (EC 4.4.1.15), encoded by SFxv_2191.
- 2 H+ + 3-Sulfino-L-alanine => sulfur dioxide + L-Alanine in the cytosol. L-cysteine sulfinic acid desulfurase (EC 4.1.1.12, 4.4.1.1), encoded by SFxv_3097.
- Mercaptopyruvate + Hydrogen cyanide => Pyruvate + Thiocyanate + H+ in the cytosol. 3-mercaptopyruvate sulfurtransferase (EC 2.8.1.2), encoded by SFxv_2823.
- H2O + GTP + Sulfate + ATP => Adenosine 5'-phosphosulfate + Phosphate + GDP + Diphosphate in the cytosol. Sulfate adenyltransferase (EC 2.7.7.4), encoded by SFxv_3042 and SFxv_3043.
- Adenosine 5'-phosphosulfate + ATP => H+ + 3'-Phosphoadenylyl sulfate + ADP in the cytosol. adenylyl-sulfate kinase (EC 2.7.1.25), encoded by SFxv_3041.
- Reduced thioredoxin + 3'-Phosphoadenylyl sulfate => Adenosine 3',5'-bisphosphate + Oxidized thioredoxin + Sulfite + 2 H+ in the cytosol. phosphoadenylyl-sulfate reductase (thioredoxin) (EC 1.8.4.8), encoded by (SFxv_3047 and SFxv_2901) or (SFxv_3047 and SFxv_4200).
- H2O + Adenosine 3',5'-bisphosphate => Phosphate + AMP in the cytosol. 3',5'-bisphosphate nucleotidase (EC 3.1.3.7, 3.1.3.97), encoded by SFxv_4661.
- 5 H+ + Sulfite + 3 Nicotinamide adenine dinucleotide phosphate - reduced => 3 H2O + Hydrogen sulfide + 3 Nicotinamide adenine dinucleotide phosphate in the cytosol. sulfite reductase (NADPH2), encoded by SFxv_3048 and SFxv_3049.
- 3'-Phosphoadenylyl sulfate + glutaredoxin (reduced) => glutaredoxin (oxidized) + 2 H+ + Adenosine 3',5'-bisphosphate + Sulfite in the cytosol. phosphoadenylyl-sulfate reductase (glutaredoxin) (EC 1.8.4.8), encoded by (SFxv_3047 and SFxv_0871) or (SFxv_3047 and SFxv_1218) or (SFxv_3047 and SFxv_1890) or (SFxv_3047 and SFxv_3977).
- Acetyl-CoA + L-Serine <=> O-Acetyl-L-serine + Coenzyme A in the cytosol. serine O-acetyltransferase (EC 2.3.1.30), encoded by SFxv_3974.
- 2 Reduced glutathione + S-Sulfo-L-cysteine => Oxidized glutathione + L-Cysteine + Sulfite + H+ in the cytosol. S-sulfo-L-cysteine sulfite lyase, no gene assigned.